# Biosynthesis of secondary metabolites - Candidatus Cytomitobacter primus
KEGG pathway cpri01110
Organism: Candidatus Cytomitobacter primus (Prokaryotes > Bacteria > Alphaproteobacteria > Cytomitobacter)
Projected from a reference pathway through KEGG orthologs, so not all of it need apply to this organism.
Class: Pathway map

## Lysine biosynthesis, DAP aminotransferase pathway, aspartate => lysine (module M00527, partly present)
(1) L-Aspartate <=> 4-Phospho-L-aspartate. ATP + L-Aspartate <=> ADP + 4-Phospho-L-aspartate (R00480, EC 2.7.2.4). Catalysed by aspartate kinase: FZC34_01175.
(2) 4-Phospho-L-aspartate <=> L-Aspartate 4-semialdehyde. L-Aspartate 4-semialdehyde + Orthophosphate + NADP+ <=> 4-Phospho-L-aspartate + NADPH + H+ (R02291, EC 1.2.1.11). Catalysed by aspartate-semialdehyde dehydrogenase: FZC34_02590.
(3) L-Aspartate 4-semialdehyde <=> (2S,4S)-4-Hydroxy-2,3,4,5-tetrahydrodipicolinate. L-Aspartate 4-semialdehyde + Pyruvate <=> (2S,4S)-4-Hydroxy-2,3,4,5-tetrahydrodipicolinate + H2O (R10147, EC 4.3.3.7). Catalysed by 4-hydroxy-tetrahydrodipicolinate synthase: FZC34_00110.
(4) (2S,4S)-4-Hydroxy-2,3,4,5-tetrahydrodipicolinate <=> 2,3,4,5-Tetrahydrodipicolinate. 2,3,4,5-Tetrahydrodipicolinate + NAD+ + H2O <=> (2S,4S)-4-Hydroxy-2,3,4,5-tetrahydrodipicolinate + NADH + H+ (R04198, EC 1.17.1.8). Catalysed by 4-hydroxy-tetrahydrodipicolinate reductase: FZC34_02600. Alternatively: 2,3,4,5-Tetrahydrodipicolinate + NADP+ + H2O <=> (2S,4S)-4-Hydroxy-2,3,4,5-tetrahydrodipicolinate + NADPH + H+ (R04199, EC 1.17.1.8). Catalysed by 4-hydroxy-tetrahydrodipicolinate reductase: FZC34_02600.
(5) 2,3,4,5-Tetrahydrodipicolinate <=> LL-2,6-Diaminoheptanedioate. Reaction R07613. No gene is listed for this step.
(6) LL-2,6-Diaminoheptanedioate <=> meso-2,6-Diaminoheptanedioate (R02735, EC 5.1.1.7). Catalysed by diaminopimelate epimerase: dapF (FZC34_01955).
(7) meso-2,6-Diaminoheptanedioate <=> L-Lysine. Reaction R00451. No gene is listed for this step.

## Further reactions
L-Glutamate <=> L-Glutamyl-tRNA(Glu). tRNA(Glu) + L-Glutamate + ATP <=> L-Glutamyl-tRNA(Glu) + Diphosphate + AMP (R05578, EC 6.1.1.17). Catalysed by glutamyl-tRNA synthetase: gltX (FZC34_00135), gltX (FZC34_00525).
Glycine <=> L-Serine. 5,10-Methylenetetrahydrofolate + Glycine + H2O <=> Tetrahydrofolate + L-Serine (R00945, EC 2.1.2.1). Catalysed by glycine hydroxymethyltransferase: FZC34_00520.
D-Mannose 6-phosphate <=> D-Mannose 1-phosphate (R01818, EC 5.4.2.8). Catalysed by phosphomannomutase: FZC34_00460.
Anthraniloyl-CoA <=> 2-Methylquinolin-4-ol. Anthraniloyl-CoA + 2 Malonyl-CoA <=> 2-Methylquinolin-4-ol + 3 CO2 + 3 CoA (R12049, EC 2.3.1.-). Catalysed by acyl carrier protein: acpP (FZC34_02120).
trans,trans-Farnesyl diphosphate <=> di-trans,poly-cis-Undecaprenyl diphosphate. trans,trans-Farnesyl diphosphate + 8 Isopentenyl diphosphate <=> di-trans,poly-cis-Undecaprenyl diphosphate + 8 Diphosphate (R06447, EC 2.5.1.31). Catalysed by undecaprenyl diphosphate synthase: uppS (FZC34_00255).
Acyl-carrier protein + Malonyl-CoA <=> Malonyl-[acyl-carrier protein]. Malonyl-CoA + Acyl-carrier protein <=> CoA + Malonyl-[acyl-carrier protein] (R01626, EC 2.3.1.39). Catalysed by [acyl-carrier-protein] S-malonyltransferase: FZC34_00820.
Acetyl-CoA <=> Malonyl-CoA. ATP + Acetyl-CoA + HCO3- <=> ADP + Orthophosphate + Malonyl-CoA (R00742, EC 6.4.1.2). Catalysed by acetyl-CoA carboxylase, biotin carboxylase subunit: FZC34_00885; acetyl-CoA carboxylase carboxyl transferase subunit alpha: FZC34_01365; acetyl-CoA carboxylase carboxyl transferase subunit beta: accD (FZC34_01960); acetyl-CoA carboxylase biotin carboxyl carrier protein: FZC34_00880.
Malonyl-CoA <=> Dodecanoyl-[acyl-carrier protein]. Malonyl-CoA + Acetyl-CoA <=> Dodecanoyl-[acyl-carrier protein] (R11671). Catalysed by 3-oxoacyl-[acyl-carrier protein] reductase: FZC34_00825; enoyl-[acyl-carrier protein] reductase I: FZC34_01920; [acyl-carrier-protein] S-malonyltransferase: FZC34_00820.
Dimethylallyl diphosphate <=> tRNA containing 6-isopentenyladenosine. Dimethylallyl diphosphate + tRNA adenine <=> Diphosphate + tRNA containing 6-isopentenyladenosine (R01122, EC 2.5.1.75). Catalysed by tRNA dimethylallyltransferase: miaA (FZC34_00245).
O-Phospho-L-serine <=> 3-Phosphonooxypyruvate. O-Phospho-L-serine + 2-Oxoglutarate <=> 3-Phosphonooxypyruvate + L-Glutamate (R04173, EC 2.6.1.52). Catalysed by phosphoserine aminotransferase: FZC34_01420.
CDP-diacylglycerol <=> Phosphatidylserine. CDP-diacylglycerol + L-Serine <=> CMP + Phosphatidylserine (R01800, EC 2.7.8.8). Catalysed by CDP-diacylglycerol---serine O-phosphatidyltransferase: FZC34_01260.
Phosphatidylserine <=> Phosphatidylethanolamine. Phosphatidylserine <=> Phosphatidylethanolamine + CO2 (R02055, EC 4.1.1.65). Catalysed by phosphatidylserine decarboxylase: FZC34_01250, FZC34_01255.
Phosphatidylethanolamine <=> Phosphatidate. Phosphatidylethanolamine + H2O <=> Ethanolamine + Phosphatidate (R02051, EC 3.1.4.4). Catalysed by phospholipase D: family.
Phosphatidate <=> CDP-diacylglycerol. CTP + Phosphatidate <=> Diphosphate + CDP-diacylglycerol (R01799, EC 2.7.7.41). Catalysed by phosphatidate cytidylyltransferase: FZC34_00260.
Phosphatidylcholine <=> Phosphatidate. Phosphatidylcholine + H2O <=> Phosphatidate + Choline (R01310, EC 3.1.4.4). Catalysed by phospholipase D: family.
Phosphatidate <=> 1-Acyl-sn-glycerol 3-phosphate. Phosphatidate + CoA <=> 1-Acyl-sn-glycerol 3-phosphate + Acyl-CoA (R02241, EC 2.3.1.51). Catalysed by 1-acyl-sn-glycerol-3-phosphate acyltransferase: FZC34_00090.
Phosphatidylethanolamine <=> Phosphatidyl-N-methylethanolamine. S-Adenosyl-L-methionine + Phosphatidylethanolamine <=> S-Adenosyl-L-homocysteine + Phosphatidyl-N-methylethanolamine (R02056, EC 2.1.1.17). Catalysed by phosphatidylethanolamine/phosphatidyl-N-methylethanolamine N-methyltransferase: FZC34_01440.
Phosphatidyl-N-methylethanolamine <=> Phosphatidyl-N-dimethylethanolamine. S-Adenosyl-L-methionine + Phosphatidyl-N-methylethanolamine <=> S-Adenosyl-L-homocysteine + Phosphatidyl-N-dimethylethanolamine (R03424, EC 2.1.1.71). Catalysed by phosphatidylethanolamine/phosphatidyl-N-methylethanolamine N-methyltransferase: FZC34_01440.
Phosphatidyl-N-dimethylethanolamine <=> Phosphatidylcholine. S-Adenosyl-L-methionine + Phosphatidyl-N-dimethylethanolamine <=> S-Adenosyl-L-homocysteine + Phosphatidylcholine (R01320, EC 2.1.1.71). Catalysed by phosphatidylethanolamine/phosphatidyl-N-methylethanolamine N-methyltransferase: FZC34_01440.
ADP <=> ATP. ATP + NDP <=> ADP + Nucleoside triphosphate (R00331, EC 2.7.4.6). Catalysed by nucleoside-diphosphate kinase: FZC34_01980.
sn-Glycerol 3-phosphate <=> Glycerone phosphate. sn-Glycerol 3-phosphate + NAD+ <=> Glycerone phosphate + NADH + H+ (R00842, EC 1.1.1.94). Catalysed by glycerol-3-phosphate dehydrogenase (NAD(P)+): FZC34_02460.
sn-Glycerol 3-phosphate <=> Glycerone phosphate. sn-Glycerol 3-phosphate + NADP+ <=> Glycerone phosphate + NADPH + H+ (R00844, EC 1.1.1.94). Catalysed by glycerol-3-phosphate dehydrogenase (NAD(P)+): FZC34_02460.
sn-Glycerol 3-phosphate <=> 1-Acyl-sn-glycerol 3-phosphate. Acyl phosphate + sn-Glycerol 3-phosphate <=> 1-Acyl-sn-glycerol 3-phosphate + Orthophosphate (R12241, EC 2.3.1.275). Catalysed by acyl phosphate:glycerol-3-phosphate acyltransferase: FZC34_00865.
D-Glyceraldehyde 3-phosphate <=> Glycerone phosphate (R01015, EC 5.3.1.1). Catalysed by triosephosphate isomerase (TIM): FZC34_01880.
D-Glyceraldehyde 3-phosphate + D-Fructose 6-phosphate <=> D-Erythrose 4-phosphate + D-Xylulose 5-phosphate. D-Fructose 6-phosphate + D-Glyceraldehyde 3-phosphate <=> D-Erythrose 4-phosphate + D-Xylulose 5-phosphate (R01067, EC 2.2.1.1). Catalysed by transketolase: FZC34_02800.
D-Glyceraldehyde 3-phosphate + Sedoheptulose 7-phosphate <=> D-Xylulose 5-phosphate + D-Ribose 5-phosphate. Sedoheptulose 7-phosphate + D-Glyceraldehyde 3-phosphate <=> D-Ribose 5-phosphate + D-Xylulose 5-phosphate (R01641, EC 2.2.1.1). Catalysed by transketolase: FZC34_02800.
D-Ribose 5-phosphate <=> D-Ribulose 5-phosphate (R01056, EC 5.3.1.6). Catalysed by ribose 5-phosphate isomerase B: FZC34_01380.
D-Glyceraldehyde 3-phosphate + Sedoheptulose 7-phosphate <=> D-Erythrose 4-phosphate + D-Fructose 6-phosphate. Sedoheptulose 7-phosphate + D-Glyceraldehyde 3-phosphate <=> D-Erythrose 4-phosphate + D-Fructose 6-phosphate (R08575, EC 2.2.1.2). Catalysed by transaldolase: FZC34_01375.
1D-myo-Inositol 3-phosphate <=> myo-Inositol. 1D-myo-Inositol 3-phosphate + H2O <=> myo-Inositol + Orthophosphate (R01187, EC 3.1.3.25). Catalysed by myo-inositol-1(or 4)-monophosphatase: FZC34_00920.
Aminofructose 6-phosphate <=> Iminoerythrose 4-phosphate. Aminofructose 6-phosphate + D-Ribose 5-phosphate <=> Iminoerythrose 4-phosphate + Sedoheptulose 7-phosphate (R06590, EC 2.2.1.1). Catalysed by transketolase: FZC34_02800.
AMP <=> ADP. ATP + AMP <=> 2 ADP (R00127, EC 2.7.4.3). Catalysed by adenylate kinase: FZC34_02280.
Apo-[acyl-carrier protein] <=> Acyl-carrier protein. CoA + Apo-[acyl-carrier protein] <=> Adenosine 3',5'-bisphosphate + Acyl-carrier protein (R01625, EC 2.7.8.7). Catalysed by holo-[acyl-carrier protein] synthase: FZC34_01660.
1-(5-Phospho-D-ribosyl)-5-amino-4-imidazolecarboxylate <=> 1-(5'-Phosphoribosyl)-5-amino-4-(N-succinocarboxamide)-imidazole. ATP + 1-(5-Phospho-D-ribosyl)-5-amino-4-imidazolecarboxylate + L-Aspartate <=> ADP + Orthophosphate + 1-(5'-Phosphoribosyl)-5-amino-4-(N-succinocarboxamide)-imidazole (R04591, EC 6.3.2.6). Catalysed by phosphoribosylaminoimidazole-succinocarboxamide synthase: FZC34_02125.

## Other genes on the map
FZC34_01590: hypothetical protein [K03621; EC 2.3.1.274]
